blankName (saracardoso/Metabolic_Models): Leukotriene metabolism (part 1 of 2)
Organism: Homo sapiens
169 reactions and 205 genes.

1. MAR01084, EC 2.3.2.2
   H+ + leukotriene C4 → 5-L-gamma-glutamyl + LTD4  (extracellular)
   Genes: GGT5 or GGT1 or GGTLC2 or GGT7 or GGT2P or GGTLC1 or GGT6
   Evidence: PMID 6122208 Closed in the default model.

2. MAR01085, EC 3.4.13.19
   H2O + LTD4 → glycine + leukotriene E4  (extracellular)
   Genes: DPEP1 or DPEP3 or DPEP2
   Evidence: PMID 3563417, 6293969 Closed in the default model.

3. MAR01088, EC 2.3.1.-
   CoA + H+ + N-acetyl-LTE4 ⇌ acetyl-CoA + leukotriene E4  (cytosol)
   Genes: ZDHHC6 or HHAT or LPCAT2 or NAT14 or SH3GLB1 or ZDHHC8 or PNPLA3 or NAA10 or PORCN or ZDHHC15 or PLA2G15 or ZDHHC2 or YKT6 or NAT9 or NAA40 or LPCAT3 or NAA50 or NAA60 or LPGAT1 or MBOAT7 or PLAAT2 or NAT10 or ZDHHC4 or ESCO1 or MBOAT2 or NAT8 or LIPT1 or LPCAT1 or ZDHHC7 or ZDHHC5 or ZDHHC1 or ZDHHC12 or ZDHHC3 or ZDHHC19 or NAT16 or ZDHHC16 or ESCO2 or MBOAT1 or LCLAT1 or NAA20 or ZDHHC24 or ZDHHC14 or ZDHHC21 or LPCAT4 or ZDHHC13 or ZDHHC22 or MBOAT4 or ZDHHC20 or DGAT2L6 or ZDHHC23 or SATL1 or ZDHHC17 or ZDHHC9 or ZDHHC11 or GLYATL3 or ZDHHC18 or ZDHHC11B or NAA80
   Evidence: PMID 9870464, 9755286, 10833489, 9526099

4. MAR01087
   H+ + leukotriene E4 → 11-trans-LTE4  (cytosol)

5. MAR01091, EC 2.3.1.-
   CoA + H+ + N-acetyl-LTE4 ⇌ acetyl-CoA + leukotriene E4  (nucleus)
   Genes: ZDHHC6 or HHAT or LPCAT2 or NAT14 or SH3GLB1 or ZDHHC8 or PNPLA3 or NAA10 or PORCN or ZDHHC15 or PLA2G15 or ZDHHC2 or YKT6 or NAT9 or NAA40 or LPCAT3 or NAA50 or NAA60 or LPGAT1 or MBOAT7 or PLAAT2 or NAT10 or ZDHHC4 or ESCO1 or MBOAT2 or NAT8 or LIPT1 or LPCAT1 or ZDHHC7 or ZDHHC5 or ZDHHC1 or ZDHHC12 or ZDHHC3 or ZDHHC19 or NAT16 or ZDHHC16 or ESCO2 or MBOAT1 or LCLAT1 or NAA20 or ZDHHC24 or ZDHHC14 or ZDHHC21 or LPCAT4 or ZDHHC13 or ZDHHC22 or MBOAT4 or ZDHHC20 or DGAT2L6 or ZDHHC23 or SATL1 or ZDHHC17 or ZDHHC9 or ZDHHC11 or GLYATL3 or ZDHHC18 or ZDHHC11B or NAA80
   Evidence: PMID 9870464, 9755286, 10833489, 9526099

6. MAR01093, EC 1.13.11.31, 1.13.11.34
   5,6-epoxytetraene + H2O + NADP+ ⇌ H+ + leukotriene A4 + NADPH + O2  (cytosol)
   Genes: ALOX5 or ALOX12
   Evidence: PMID 10224163, 9870464, 11323741

7. MAR01080, EC 3.3.2.6, 3.4.11.6
   H2O + leukotriene A4 → leukotriene B4  (cytosol)
   Genes: LTA4H or RNPEP
   Evidence: PMID 6490615, 2995393 Closed in the default model.

8. MAR01100, EC 1.1.1.184
   leukotriene B4 + NAD+ → 12-keto-LTB4 + H+ + NADH  (cytosol)
   Genes: DHRS4 or CBR1 or CBR3
   Evidence: PMID 9862787, 11368003, 9799565

9. MAR01107, EC 1.14.13.30
   12-keto-LTB4 + H+ + NADPH + O2 → 12-oxo-20-hydroxy-LTB4 + H2O + NADP+  (cytosol)
   Genes: CYP4F11 or CYP4F22 or CYP4F2 or CYP4F8 or CYP4F3
   Evidence: PMID 9799565, 9862787, 11368003

10. MAR01109, EC 1.14.13.30
   12-oxo-20-hydroxy-LTB4 + H+ + NADPH + O2 → 12-oxo-20-dihydroxy-LTB4 + H2O + NADP+  (cytosol)
   Genes: CYP4F11 or CYP4F22 or CYP4F2 or CYP4F8 or CYP4F3
   Evidence: PMID 9799565, 9862787, 11368003

11. MAR01111, EC 1.14.13.30
   12-oxo-20-dihydroxy-LTB4 + H+ + NADPH + O2 → 12-oxo-20-trihydroxy-LTB4 + H2O + NADP+  (cytosol)
   Genes: CYP4F11 or CYP4F22 or CYP4F2 or CYP4F8 or CYP4F3
   Evidence: PMID 9799565, 9862787, 11368003

12. MAR01114
   12-oxo-20-carboxy-LTB4 + H+ + H2O ⇌ 12-oxo-20-trihydroxy-LTB4  (cytosol)
   Evidence: PMID 9799565, 9862787, 11368003

13. MAR01113
   12,20-dioxo-LTB4 + H2O ⇌ 12-oxo-20-dihydroxy-LTB4  (cytosol)
   Evidence: PMID 9799565, 9862787, 11368003

14. MAR01119, EC 2.5.1.18
   12-keto-LTB4 + GSH ⇌ 12-oxo-c-LTB3  (cytosol)
   Genes: MGST1 or GSTO2 or GSTP1 or MGST2 or GSTT2 or GSTZ1 or GSTT2B or GSTM1 or GSTM5 or GSTM3 or MGST3 or PTGES or GSTO1 or HPGDS or GSTM4 or GSTA4 or GSTA3 or GSTA5 or GSTK1 or GSTM2 or GSTA1 or GSTA2
   Evidence: PMID 8244977

15. MAR01123, EC 1.1.1.184
   10,11-dihydro-12R-hydroxy-LTC4 + NADP+ ⇌ 12-oxo-c-LTB3 + H+ + NADPH  (cytosol)
   Genes: DHRS4 or CBR1 or CBR3
   Evidence: PMID 8244977

16. MAR01228, EC 1.3.1.-
   12-keto-LTB4 + H+ + NADH → 10,11-dihydro-12-oxo-LTB4 + NAD+  (cytosol)
   Genes: PTGR1 or HSD17B12 or TECRL
   Evidence: PMID 9862787, 8244977 Closed in the default model.

17. MAR01231, EC 1.1.1.184
   10,11-dihydro-12-oxo-LTB4 + H+ + NADPH → 10,11-dihydro-LTB4 + NADP+  (cytosol)
   Genes: DHRS4 or CBR1 or CBR3
   Evidence: PMID 9862787, 8244977 Closed in the default model.

18. MAR01234, EC 1.14.13.30
   10,11-dihydro-LTB4 + H+ + NADPH + O2 → 20-OH-10,11-dihydro-LTB4 + H2O + NADP+  (cytosol)
   Genes: CYP4F11 or CYP4F22 or CYP4F2 or CYP4F8 or CYP4F3
   Evidence: PMID 9862787, 8244977 Closed in the default model.

19. MAR01236, EC 1.14.13.30
   20-OH-10,11-dihydro-LTB4 + H+ + NADPH + O2 → 10,11-dihydro-20-dihydroxy-LTB4 + H2O + NADP+  (cytosol)
   Genes: CYP4F11 or CYP4F22 or CYP4F2 or CYP4F8 or CYP4F3
   Evidence: PMID 9862787, 8244977

20. MAR01238, EC 1.14.13.30
   10,11-dihydro-20-dihydroxy-LTB4 + H+ + NADPH + O2 → 10,11-dihydro-20-trihydroxy-LTB4 + H2O + NADP+  (cytosol)
   Genes: CYP4F11 or CYP4F22 or CYP4F2 or CYP4F8 or CYP4F3
   Evidence: PMID 9862787, 8244977

21. MAR01241
   10,11-dihydro-20-trihydroxy-LTB4 ⇌ 20-COOH-10,11-dihydro-LTB4 + H+ + H2O  (cytosol)

22. MAR01244, EC 1.1.1.184
   20-COOH-10,11-dihydro-LTB4 + NADP+ → 20-COOH-LTB4 + H+ + NADPH  (cytosol)
   Genes: DHRS4 or CBR1 or CBR3
   Evidence: PMID 9862787, 8847485 Closed in the default model.

23. MAR01132, EC 1.2.1.3
   20-COOH-LTB4 + 2 H+ + NADH ⇌ 20-oxo-LTB4 + H2O + NAD+  (cytosol)
   Genes: ALDH3A2 or ALDH2 or ALDH1B1 or ALDH9A1 or ALDH7A1
   Evidence: PMID 9799565, 9862787, 11368003

24. MAR01129, EC 1.1.1.1
   20-OH-LTB4 + NAD+ ⇌ 20-oxo-LTB4 + H+ + NADH  (cytosol)
   Genes: ADHFE1 or ADH6 or ADH1A or ADH7 or ADH1B or ADH5 or ADH4 or ADH1C
   Evidence: PMID 9862787, 11368003, 9799565

25. MAR01248, EC 6.2.1.3
   20-COOH-LTB4 + ATP + CoA → 20-CoA-20-oxo-LTB4 + AMP + PPi  (cytosol)
   Genes: ACSL4 or ACSBG1 or ACSL3 or ACSBG2 or SLC27A2 or ACSL1 or ACSL6 or ACSL5 or MEIKIN
   Evidence: PMID 9784915 Closed in the default model.

26. MAR01126, EC 1.14.13.30
   H+ + leukotriene B4 + NADPH + O2 → 20-OH-LTB4 + H2O + NADP+  (cytosol)
   Genes: CYP4F11 or CYP4F22 or CYP4F2 or CYP4F8 or CYP4F3

27. MAR01137, EC 1.14.13.30
   20-OH-LTB4 + H+ + NADPH + O2 → 20-dihydroxy-LTB4 + H2O + NADP+  (cytosol)
   Genes: CYP4F11 or CYP4F22 or CYP4F2 or CYP4F8 or CYP4F3
   Evidence: PMID 9799565, 9862787, 11368003

28. MAR01139, EC 1.14.13.30
   20-dihydroxy-LTB4 + H+ + NADPH + O2 → 20-trihydroxy-LTB4 + H2O + NADP+  (cytosol)
   Genes: CYP4F11 or CYP4F22 or CYP4F2 or CYP4F8 or CYP4F3
   Evidence: PMID 9799565, 9862787, 11368003

29. MAR01081, EC 4.4.1.20
   GSH + leukotriene A4 → leukotriene C4  (cytosol)
   Genes: LTC4S
   Evidence: PMID 8052639, 7937884

30. MAR04796, EC 2.3.2.2
   H2O + leukotriene C4 → glutamate + LTD4  (cytosol)
   Genes: GGT5 or GGT1 or GGTLC2 or GGT7 or GGT2P or GGT6 or GGTLC3
   Evidence: PMID 1968061 Closed in the default model.

31. MAR01092
   H2O + leukotriene A4 → 12-epi-LTB4  (cytosol)

32. MAR01096, EC 1.13.11.31, 1.13.11.34
   H+ + leukotriene A4 + NADPH + O2 → 5,6-epoxytetraene + H2O + NADP+  (nucleus)
   Genes: ALOX5 or ALOX12
   Evidence: PMID 10224163, 9870464, 11323741

33. MAR01098, EC 1.1.1.-
   13,14-dihydro-15-oxo-lipoxin A4 + NADP+ ⇌ 15-oxo-lipoxin A4 + H+ + NADPH  (cytosol)
   Genes: HSD17B14 or HSD3B7 or DHRS2 or HTATIP2 or RDH10 or MDH1B or RDH12 or CBR4 or CTBP1 or RDH13 or BDH2 or HSD11B1L or SDR9C7 or SDR16C5 or HSD11B2 or SDR42E2 or SDR42E1 or WWOX or AKR1C1 or ADH5 or AKR1B10 or HSD17B11 or AKR1C4 or HSD17B8 or AKR1B15 or RDH14
   Evidence: PMID 10837478

34. MAR01097, EC 1.1.1.141
   15-oxo-lipoxin A4 + H+ + NADH ⇌ lipoxin A4 + NAD+  (cytosol)
   Genes: HPGD

35. MAR01099, EC 1.1.1.141
   13,14-dihydro-15-oxo-lipoxin A4 + H+ + NADPH ⇌ 13,14-dihydro-lipoxin A4 + NADP+  (cytosol)
   Genes: HPGD

36. MAR01101, EC 1.1.1.184
   leukotriene B4 + NAD+ → 12-keto-LTB4 + H+ + NADH  (mitochondria)
   Genes: DHRS4 or CBR1 or CBR3
   Evidence: PMID 9862787, 11368003, 9799565 Closed in the default model.

37. MAR01120, EC 2.5.1.18
   12-keto-LTB4 + GSH ⇌ 12-oxo-c-LTB3  (mitochondria)
   Genes: MGST1 or GSTO2 or GSTP1 or MGST2 or GSTT2 or GSTZ1 or GSTT2B or GSTM1 or GSTM5 or GSTM3 or MGST3 or PTGES or GSTO1 or HPGDS or GSTM4 or GSTA4 or GSTA3 or GSTA5 or GSTK1 or GSTM2 or GSTA1 or GSTA2
   Evidence: PMID 8244977

38. MAR01124, EC 1.1.1.184
   10,11-dihydro-12R-hydroxy-LTC4 + NADP+ ⇌ 12-oxo-c-LTB3 + H+ + NADPH  (mitochondria)
   Genes: DHRS4 or CBR1 or CBR3
   Evidence: PMID 8244977

39. MAR01229, EC 1.3.1.-
   12-keto-LTB4 + H+ + NADH → 10,11-dihydro-12-oxo-LTB4 + NAD+  (mitochondria)
   Genes: PTGR1 or HSD17B12 or TECRL
   Evidence: PMID 9862787, 8244977 Closed in the default model.

40. MAR01232, EC 1.1.1.184
   10,11-dihydro-12-oxo-LTB4 + H+ + NADPH → 10,11-dihydro-LTB4 + NADP+  (mitochondria)
   Genes: DHRS4 or CBR1 or CBR3
   Evidence: PMID 9862787, 8244977 Closed in the default model.

41. MAR01102, EC 1.1.1.184
   leukotriene B4 + NADP+ → 12-keto-LTB4 + H+ + NADPH  (mitochondria)
   Genes: DHRS4 or CBR1 or CBR3
   Evidence: PMID 7929234, 1326548

42. MAR01103, EC 1.1.1.184
   leukotriene B4 + NAD+ → 12-keto-LTB4 + H+ + NADH  (endoplasmic reticulum)
   Genes: DHRS4 or CBR1 or CBR3
   Evidence: PMID 9862787, 11368003, 9799565

43. MAR01108, EC 1.14.13.30
   12-keto-LTB4 + H+ + NADPH + O2 → 12-oxo-20-hydroxy-LTB4 + H2O + NADP+  (endoplasmic reticulum)
   Genes: CYP4F11 or CYP4F22 or CYP4F2 or CYP4F8 or CYP4F3
   Evidence: PMID 9799565, 9862787, 11368003

44. MAR01110, EC 1.14.13.30
   12-oxo-20-hydroxy-LTB4 + H+ + NADPH + O2 → 12-oxo-20-dihydroxy-LTB4 + H2O + NADP+  (endoplasmic reticulum)
   Genes: CYP4F11 or CYP4F22 or CYP4F2 or CYP4F8 or CYP4F3
   Evidence: PMID 9799565, 9862787, 11368003

45. MAR01112, EC 1.14.13.30
   12-oxo-20-dihydroxy-LTB4 + H+ + NADPH + O2 → 12-oxo-20-trihydroxy-LTB4 + H2O + NADP+  (endoplasmic reticulum)
   Genes: CYP4F11 or CYP4F22 or CYP4F2 or CYP4F8 or CYP4F3
   Evidence: PMID 9799565, 9862787, 11368003

46. MAR01115
   12-oxo-20-carboxy-LTB4 + H+ + H2O ⇌ 12-oxo-20-trihydroxy-LTB4  (endoplasmic reticulum)
   Evidence: PMID 9799565, 9862787, 11368003

47. MAR01121, EC 2.5.1.18
   12-keto-LTB4 + GSH ⇌ 12-oxo-c-LTB3  (endoplasmic reticulum)
   Genes: MGST1 or GSTO2 or GSTP1 or MGST2 or GSTT2 or GSTZ1 or GSTT2B or GSTM1 or GSTM5 or GSTM3 or MGST3 or PTGES or GSTO1 or HPGDS or GSTM4 or GSTA4 or GSTA3 or GSTA5 or GSTK1 or GSTM2 or GSTA1 or GSTA2
   Evidence: PMID 8244977

48. MAR01105, EC 1.1.1.184
   leukotriene B4 + NADP+ → 12-keto-LTB4 + H+ + NADPH  (peroxisome)
   Genes: DHRS4 or CBR1 or CBR3
   Evidence: PMID 7929234, 1326548

49. MAR01122, EC 2.5.1.18
   12-keto-LTB4 + GSH ⇌ 12-oxo-c-LTB3  (peroxisome)
   Genes: MGST1 or GSTO2 or GSTP1 or MGST2 or GSTT2 or GSTZ1 or GSTT2B or GSTM1 or GSTM5 or GSTM3 or MGST3 or PTGES or GSTO1 or HPGDS or GSTM4 or GSTA4 or GSTA3 or GSTA5 or GSTK1 or GSTM2 or GSTA1 or GSTA2
   Evidence: PMID 8244977

50. MAR01125, EC 1.1.1.184
   10,11-dihydro-12R-hydroxy-LTC4 + NADP+ ⇌ 12-oxo-c-LTB3 + H+ + NADPH  (peroxisome)
   Genes: DHRS4 or CBR1 or CBR3
   Evidence: PMID 8244977

51. MAR01230, EC 1.3.1.-
   12-keto-LTB4 + H+ + NADH → 10,11-dihydro-12-oxo-LTB4 + NAD+  (peroxisome)
   Genes: PTGR1 or HSD17B12 or TECRL
   Evidence: PMID 9862787, 8244977

52. MAR01233, EC 1.1.1.184
   10,11-dihydro-12-oxo-LTB4 + H+ + NADPH → 10,11-dihydro-LTB4 + NADP+  (peroxisome)
   Genes: DHRS4 or CBR1 or CBR3
   Evidence: PMID 9862787, 8244977

53. MAR01266, EC 6.2.1.3
   10,11-dihydro-LTB4-CoA + AMP + PPi ⇌ 10,11-dihydro-LTB4 + ATP + CoA  (peroxisome)
   Genes: ACSL4 or ACSBG1 or ACSL3 or ACSBG2 or SLC27A2 or ACSL1 or ACSL6 or ACSL5 or MEIKIN
   Evidence: PMID 9784915

54. MAR01282, EC 1.1.1.184
   10,11-dihydro-12-epi-LTB4 + NADP+ ⇌ 10,11-dihydro-12-oxo-LTB4 + H+ + NADPH  (peroxisome)
   Genes: DHRS4 or CBR1 or CBR3

55. MAR01106, EC 1.1.1.184
   leukotriene B4 + NAD+ → 12-keto-LTB4 + H+ + NADH  (peroxisome)
   Genes: DHRS4 or CBR1 or CBR3
   Evidence: PMID 9862787, 11368003, 9799565 Closed in the default model.

56. MAR01116, EC 1.1.1.184
   12-oxo-10,11-dihydro-20-COOH-LTB4 + NADP+ ⇌ 12-oxo-20-carboxy-LTB4 + H+ + NADPH  (cytosol)
   Genes: DHRS4 or CBR1 or CBR3
   Evidence: PMID 8244977, 9862787

57. MAR01117, EC 1.1.1.184
   12-oxo-10,11-dihydro-20-COOH-LTB4 + NADP+ ⇌ 12-oxo-20-carboxy-LTB4 + H+ + NADPH  (endoplasmic reticulum)
   Genes: DHRS4 or CBR1 or CBR3
   Evidence: PMID 8244977, 9862787

58. MAR01127, EC 1.14.13.30
   H+ + leukotriene B4 + NADPH + O2 → 20-OH-LTB4 + H2O + NADP+  (mitochondria)
   Genes: CYP4F11 or CYP4F22 or CYP4F2 or CYP4F8 or CYP4F3 Closed in the default model.

59. MAR01130, EC 1.1.1.1
   20-OH-LTB4 + NAD+ → 20-oxo-LTB4 + H+ + NADH  (mitochondria)
   Genes: ADHFE1 or ADH6 or ADH1A or ADH7 or ADH1B or ADH5 or ADH4 or ADH1C
   Evidence: PMID 9862787, 11368003, 9799565 Closed in the default model.

60. MAR01128, EC 1.14.13.30
   H+ + leukotriene B4 + NADPH + O2 → 20-OH-LTB4 + H2O + NADP+  (endoplasmic reticulum)
   Genes: CYP4F11 or CYP4F22 or CYP4F2 or CYP4F8 or CYP4F3 Closed in the default model.

61. MAR01131, EC 1.1.1.1
   20-OH-LTB4 + NAD+ → 20-oxo-LTB4 + H+ + NADH  (endoplasmic reticulum)
   Genes: ADHFE1 or ADH6 or ADH1A or ADH7 or ADH1B or ADH5 or ADH4 or ADH1C
   Evidence: PMID 9862787, 11368003, 9799565 Closed in the default model.

62. MAR01138, EC 1.14.13.30
   20-OH-LTB4 + H+ + NADPH + O2 → 20-dihydroxy-LTB4 + H2O + NADP+  (endoplasmic reticulum)
   Genes: CYP4F11 or CYP4F22 or CYP4F2 or CYP4F8 or CYP4F3
   Evidence: PMID 9799565, 9862787, 11368003 Closed in the default model.

63. MAR01136
   20-dihydroxy-LTB4 → 20-oxo-LTB4 + H2O  (endoplasmic reticulum)
   Evidence: PMID 9799565, 9862787, 11368003 Closed in the default model.

64. MAR01140, EC 1.14.13.30
   20-dihydroxy-LTB4 + H+ + NADPH + O2 → 20-trihydroxy-LTB4 + H2O + NADP+  (endoplasmic reticulum)
   Genes: CYP4F11 or CYP4F22 or CYP4F2 or CYP4F8 or CYP4F3
   Evidence: PMID 9799565, 9862787, 11368003 Closed in the default model.

65. MAR01134, EC 1.2.1.3
   20-COOH-LTB4 + 2 H+ + NADH → 20-oxo-LTB4 + H2O + NAD+  (endoplasmic reticulum)
   Genes: ALDH3A2 or ALDH2 or ALDH1B1 or ALDH9A1 or ALDH7A1
   Evidence: PMID 9799565, 9862787, 11368003 Closed in the default model.

66. MAR01142
   20-COOH-LTB4 + H+ + H2O → 20-trihydroxy-LTB4  (endoplasmic reticulum)
   Evidence: PMID 9799565, 9862787, 11368003 Closed in the default model.

67. MAR01146, EC 1.1.1.184
   5-oxo-6-trans-LTB4 + H+ + NADPH ⇌ 6-trans-LTB4 + NADP+  (cytosol)
   Genes: DHRS4 or CBR1 or CBR3
   Evidence: PMID 9694844

68. MAR01147, EC 1.1.1.184
   5-oxo-6-trans-LTB4 + H+ + NADPH ⇌ 6-trans-LTB4 + NADP+  (mitochondria)
   Genes: DHRS4 or CBR1 or CBR3
   Evidence: PMID 9694844

69. MAR01148, EC 1.1.1.184
   5-oxo-6-trans-LTB4 + H+ + NADPH ⇌ 6-trans-LTB4 + NADP+  (peroxisome)
   Genes: DHRS4 or CBR1 or CBR3
   Evidence: PMID 9694844

70. MAR01149
   5-oxo-6-trans-LTB4 + H+ + NADPH ⇌ 6,7-dihydro-5-oxo-LTB4 + NADP+  (cytosol)
   Genes: CYP3A43 or CYP2D6 or CYP3A5 or CYP2C18 or CYP2E1 or CYP2J2 or CYP19A1 or CYP1B1 or CYP2C9 or CYP2C8 or CYP1A1 or CYP1A2 or CYP4B1 or CYP2U1 or CYP3A4 or CYP3A7 or CYP2S1 or CYP4F11 or CYP4Z1 or CYP4F12 or CYP4X1 or CYP4F8 or CYP2B6 or CYP2F1 or CYP2A13 or CYP2A7 or CYP2A6 or CYP3A7-CYP3A51P

71. MAR01153, EC 1.14.14.1
   6,7-dihydro-5-oxo-LTB4 + H+ + NADPH ⇌ 6,7-dihydro-LTB4 + NADP+  (cytosol)
   Genes: CYP3A43 or CYP2D6 or CYP3A5 or CYP2C18 or CYP2E1 or CYP2J2 or CYP19A1 or CYP1B1 or CYP2C9 or CYP2C8 or CYP1A1 or CYP1A2 or CYP4B1 or CYP2U1 or CYP3A4 or CYP3A7 or CYP2C19 or CYP2S1 or CYP4F11 or CYP4Z1 or CYP4F12 or CYP4X1 or CYP4F8 or CYP2B6 or CYP2F1 or CYP2A13 or CYP2A7 or CYP2A6 or CYP3A7-CYP3A51P
   Evidence: PMID 9694844

72. MAR01157, EC 6.2.1.3
   5-oxo-12(R)-hydroxy-eicosa-(8E,10E,14Z)-trienoyl-CoA + AMP + PPi ⇌ 6,7-dihydro-5-oxo-LTB4 + ATP + CoA  (cytosol)
   Genes: ACSL4 or ACSBG1 or ACSL3 or ACSBG2 or SLC27A2 or ACSL1 or ACSL6 or ACSL5 or MEIKIN
   Evidence: PMID 9784915

73. MAR01150
   5-oxo-6-trans-LTB4 + H+ + NADPH ⇌ 6,7-dihydro-5-oxo-LTB4 + NADP+  (mitochondria)
   Genes: CYP3A43 or CYP2D6 or CYP3A5 or CYP2C18 or CYP2E1 or CYP2J2 or CYP19A1 or CYP1B1 or CYP2C9 or CYP2C8 or CYP1A1 or CYP1A2 or CYP4B1 or CYP2U1 or CYP3A4 or CYP3A7 or CYP2S1 or CYP4F11 or CYP4Z1 or CYP4F12 or CYP4X1 or CYP4F8 or CYP2B6 or CYP2F1 or CYP2A13 or CYP2A7 or CYP2A6 or CYP3A7-CYP3A51P

74. MAR01154, EC 1.14.14.1
   6,7-dihydro-5-oxo-LTB4 + H+ + NADPH ⇌ 6,7-dihydro-LTB4 + NADP+  (mitochondria)
   Genes: CYP3A43 or CYP2D6 or CYP3A5 or CYP2C18 or CYP2E1 or CYP2J2 or CYP19A1 or CYP1B1 or CYP2C9 or CYP2C8 or CYP1A1 or CYP1A2 or CYP4B1 or CYP2U1 or CYP3A4 or CYP3A7 or CYP2C19 or CYP2S1 or CYP4F11 or CYP4Z1 or CYP4F12 or CYP4X1 or CYP4F8 or CYP2B6 or CYP2F1 or CYP2A13 or CYP2A7 or CYP2A6 or CYP3A7-CYP3A51P
   Evidence: PMID 9694844

75. MAR01158, EC 6.2.1.3
   5-oxo-12(R)-hydroxy-eicosa-(8E,10E,14Z)-trienoyl-CoA + AMP + PPi ⇌ 6,7-dihydro-5-oxo-LTB4 + ATP + CoA  (mitochondria)
   Genes: ACSL4 or ACSBG1 or ACSL3 or ACSBG2 or SLC27A2 or ACSL1 or ACSL6 or ACSL5 or MEIKIN
   Evidence: PMID 9784915

76. MAR01151
   5-oxo-6-trans-LTB4 + H+ + NADPH ⇌ 6,7-dihydro-5-oxo-LTB4 + NADP+  (endoplasmic reticulum)
   Genes: CYP3A43 or CYP2D6 or CYP3A5 or CYP2C18 or CYP2E1 or CYP2J2 or CYP19A1 or CYP1B1 or CYP2C9 or CYP2C8 or CYP1A1 or CYP1A2 or CYP4B1 or CYP2U1 or CYP3A4 or CYP3A7 or CYP2S1 or CYP4F11 or CYP4Z1 or CYP4F12 or CYP4X1 or CYP4F8 or CYP2B6 or CYP2F1 or CYP2A13 or CYP2A7 or CYP2A6 or CYP3A7-CYP3A51P

77. MAR01155, EC 1.14.14.1
   6,7-dihydro-5-oxo-LTB4 + H+ + NADPH ⇌ 6,7-dihydro-LTB4 + NADP+  (endoplasmic reticulum)
   Genes: CYP3A43 or CYP2D6 or CYP3A5 or CYP2C18 or CYP2E1 or CYP2J2 or CYP19A1 or CYP1B1 or CYP2C9 or CYP2C8 or CYP1A1 or CYP1A2 or CYP4B1 or CYP2U1 or CYP3A4 or CYP3A7 or CYP2C19 or CYP2S1 or CYP4F11 or CYP4Z1 or CYP4F12 or CYP4X1 or CYP4F8 or CYP2B6 or CYP2F1 or CYP2A13 or CYP2A7 or CYP2A6 or CYP3A7-CYP3A51P
   Evidence: PMID 9694844

78. MAR01159, EC 6.2.1.3
   5-oxo-12(R)-hydroxy-eicosa-(8E,10E,14Z)-trienoyl-CoA + AMP + PPi ⇌ 6,7-dihydro-5-oxo-LTB4 + ATP + CoA  (endoplasmic reticulum)
   Genes: ACSL4 or ACSBG1 or ACSL3 or ACSBG2 or SLC27A2 or ACSL1 or ACSL6 or ACSL5 or MEIKIN
   Evidence: PMID 9784915

79. MAR01152
   5-oxo-6-trans-LTB4 + H+ + NADPH ⇌ 6,7-dihydro-5-oxo-LTB4 + NADP+  (peroxisome)
   Genes: CYP3A43 or CYP2D6 or CYP3A5 or CYP2C18 or CYP2E1 or CYP2J2 or CYP19A1 or CYP1B1 or CYP2C9 or CYP2C8 or CYP1A1 or CYP1A2 or CYP4B1 or CYP2U1 or CYP3A4 or CYP3A7 or CYP2S1 or CYP4F11 or CYP4Z1 or CYP4F12 or CYP4X1 or CYP4F8 or CYP2B6 or CYP2F1 or CYP2A13 or CYP2A7 or CYP2A6 or CYP3A7-CYP3A51P

80. MAR01156, EC 1.14.14.1
   6,7-dihydro-5-oxo-LTB4 + H+ + NADPH ⇌ 6,7-dihydro-LTB4 + NADP+  (peroxisome)
   Genes: CYP3A43 or CYP2D6 or CYP3A5 or CYP2C18 or CYP2E1 or CYP2J2 or CYP19A1 or CYP1B1 or CYP2C9 or CYP2C8 or CYP1A1 or CYP1A2 or CYP4B1 or CYP2U1 or CYP3A4 or CYP3A7 or CYP2C19 or CYP2S1 or CYP4F11 or CYP4Z1 or CYP4F12 or CYP4X1 or CYP4F8 or CYP2B6 or CYP2F1 or CYP2A13 or CYP2A7 or CYP2A6 or CYP3A7-CYP3A51P
   Evidence: PMID 9694844

81. MAR01160, EC 6.2.1.3
   5-oxo-12(R)-hydroxy-eicosa-(8E,10E,14Z)-trienoyl-CoA + AMP + PPi → 6,7-dihydro-5-oxo-LTB4 + ATP + CoA  (peroxisome)
   Genes: ACSL4 or ACSBG1 or ACSL3 or ACSBG2 or SLC27A2 or ACSL1 or ACSL6 or ACSL5 or MEIKIN
   Evidence: PMID 9784915 Closed in the default model.

82. MAR01161, EC 1.3.3.6
   5-oxo-12(R)-hydroxy-eicosa-(8E,10E,14Z)-trienoyl-CoA + O2 → 5-oxo-12(R)-hydroxy-eicosa-(2E,8E,10E,14Z)-tetraenoyl-CoA + H2O2  (mitochondria)
   Genes: ACOX3 or ACOX1
   Evidence: PMID 7649996